A KEGG organism pathway
Organism: Lawsonibacter asaccharolyticus (Prokaryotes > Bacteria > Clostridia > Lawsonibacter)
Derived from the reference map by orthology, which does not show that the pathway is active here.

[Reaction sequence 1 (genes listed for only part of it)]
1) IMP => Xanthosine 5'-phosphate. IMP + NAD+ + H2O <=> Xanthosine 5'-phosphate + NADH + H+ (R01130, EC 1.1.1.205). Catalysed by IMP dehydrogenase: guaB (L9O85_10825).
2) Xanthosine 5'-phosphate => GMP. ATP + Xanthosine 5'-phosphate + Ammonia <=> AMP + Diphosphate + GMP (R01230, EC 6.3.5.2). Catalysed by GMP synthase (glutamine-hydrolysing): guaA (L9O85_04845), guaA (L9O85_08630). Alternatively: ATP + Xanthosine 5'-phosphate + L-Glutamine + H2O <=> AMP + Diphosphate + GMP + L-Glutamate (R01231, EC 6.3.5.2). Catalysed by GMP synthase (glutamine-hydrolysing): guaA.
3) GMP <=> GDP. ATP + GMP <=> ADP + GDP (R00332, EC 2.7.4.8). Catalysed by guanylate kinase: gmk (L9O85_07450).
4) GDP <=> GTP. Reaction R00330. No gene is listed for this step.

[Reaction sequence 2 (genes listed for only part of it)]
1) AMP => IMP. Reaction R00181. No gene is listed for this step.
2) IMP => Inosine. IMP + H2O <=> Inosine + Orthophosphate (R01126, EC 3.1.3.5). Catalysed by 5'-nucleotidase / UDP-sugar diphosphatase: L9O85_00110.
3) From the substrate of step 1: AMP => Adenosine. AMP + H2O <=> Adenosine + Orthophosphate (R00183, EC 3.1.3.5). Catalysed by 5'-nucleotidase / UDP-sugar diphosphatase: L9O85_00110.
4) Adenosine => Inosine. Adenosine + H2O <=> Inosine + Ammonia (R01560, EC 3.5.4.4). Catalysed by purine-nucleoside/S-methyl-5'-thioadenosine phosphorylase / adenosine deaminase: pgeF (L9O85_01400).
5) Inosine <=> Hypoxanthine. Inosine + Orthophosphate <=> Hypoxanthine + alpha-D-Ribose 1-phosphate (R01863, EC 2.4.2.1). Catalysed by purine-nucleoside phosphorylase: L9O85_13560; purine-nucleoside/S-methyl-5'-thioadenosine phosphorylase / adenosine deaminase: pgeF.
6) Hypoxanthine => Xanthine. Reaction R01768 or R01769. No gene is listed for this step.
7) Xanthine => Urate. Reaction R02103 or R02107. No gene is listed for this step.

[Reaction sequence 3 (genes listed for only part of it)]
1) IMP => N6-(1,2-Dicarboxyethyl)-AMP. GTP + IMP + L-Aspartate <=> GDP + Orthophosphate + N6-(1,2-Dicarboxyethyl)-AMP (R01135, EC 6.3.4.4). Catalysed by adenylosuccinate synthase: L9O85_10290.
2) N6-(1,2-Dicarboxyethyl)-AMP => AMP. N6-(1,2-Dicarboxyethyl)-AMP <=> Fumarate + AMP (R01083, EC 4.3.2.2). Catalysed by adenylosuccinate lyase: purB (L9O85_07340).
3) AMP <=> ADP. ATP + AMP <=> 2 ADP (R00127, EC 2.7.4.3). Catalysed by adenylate kinase: L9O85_14125.
4) ADP <=> ATP. Reaction R00331. No gene is listed for this step.

[Reaction sequence 4 (genes listed for only part of it)]
1) UMP <=> UDP. ATP + UMP <=> ADP + UDP (R00158, EC 2.7.4.22). Catalysed by uridylate kinase: pyrH (L9O85_06905).
2) UDP <=> UTP. Reaction R00156. No gene is listed for this step.
3) UTP => CTP. ATP + UTP + Ammonia <=> ADP + Orthophosphate + CTP (R00571, EC 6.3.4.2). Catalysed by CTP synthase: L9O85_00080. Alternatively: ATP + UTP + L-Glutamine + H2O <=> ADP + Orthophosphate + CTP + L-Glutamate (R00573, EC 6.3.4.2). Catalysed by CTP synthase: L9O85_00080.
4) CTP <=> CDP. Reaction R00570. No gene is listed for this step.

[Reaction sequence 5 (genes listed for only part of it)]
1) UDP <=> dUDP. Reaction R02018. No gene is listed for this step.
2) dUDP <=> dUTP. Reaction R02331. No gene is listed for this step.
3) dUTP => dUMP. dUTP + H2O <=> dUMP + Diphosphate (R02100, EC 3.6.1.23). Catalysed by dUTP diphosphatase: dut (L9O85_13685).
4) dUMP => dTMP. dUMP + 5,10-Methylenetetrahydrofolate <=> Dihydrofolate + dTMP (R02101, EC 2.1.1.45). Catalysed by thymidylate synthase: thyA (L9O85_11775).
5) dTMP => dTDP. ATP + dTMP <=> ADP + dTDP (R02094, EC 2.7.4.9). Catalysed by dTMP kinase: L9O85_12170.
6) dTDP <=> dTTP. Reaction R02093. No gene is listed for this step.

[Reaction sequence 6 (genes listed for only part of it)]
1) GMP => Guanosine. GMP + H2O <=> Guanosine + Orthophosphate (R01227, EC 3.1.3.5). Catalysed by 5'-nucleotidase / UDP-sugar diphosphatase: L9O85_00110.
2) Guanosine <=> Guanine. Guanosine + Orthophosphate <=> Guanine + alpha-D-Ribose 1-phosphate (R02147, EC 2.4.2.1). Catalysed by purine-nucleoside phosphorylase: L9O85_13560; purine-nucleoside/S-methyl-5'-thioadenosine phosphorylase / adenosine deaminase: pgeF.
3) Guanine => Xanthine. Reaction R01676. No gene is listed for this step.
4) Xanthine => Urate. Reaction R02103 or R02107. No gene is listed for this step.

[Further reactions]
  Hypoxanthine => IMP. IMP + Diphosphate <=> Hypoxanthine + 5-Phospho-alpha-D-ribose 1-diphosphate (R01132, EC 2.4.2.8). Catalysed by hypoxanthine phosphoribosyltransferase: hpt (L9O85_12450).
  dGTP => Deoxyguanosine. dGTP + H2O <=> Deoxyguanosine + Triphosphate (R01856, EC 3.1.5.1). Catalysed by dGTPase: L9O85_10740.
  dGMP => Deoxyguanosine. dGMP + H2O <=> Deoxyguanosine + Orthophosphate (R01968, EC 3.1.3.5, 3.1.3.89). Catalysed by 5'-deoxynucleotidase: yfbR (L9O85_01225); 5'-nucleotidase / UDP-sugar diphosphatase: L9O85_00110.
  Deoxyguanosine <=> Guanine. Deoxyguanosine + Orthophosphate <=> Guanine + 2-Deoxy-D-ribose 1-phosphate (R01969, EC 2.4.2.1). Catalysed by purine-nucleoside phosphorylase: L9O85_13560.
  Guanine => GMP. GMP + Diphosphate <=> Guanine + 5-Phospho-alpha-D-ribose 1-diphosphate (R01229, EC 2.4.2.22, 2.4.2.8). Catalysed by hypoxanthine phosphoribosyltransferase: hpt; xanthine phosphoribosyltransferase: L9O85_14495.
  dGMP <=> dGDP. ATP + dGMP <=> ADP + dGDP (R02090, EC 2.7.4.8). Catalysed by guanylate kinase: gmk.
  Uracil => UMP. UMP + Diphosphate <=> Uracil + 5-Phospho-alpha-D-ribose 1-diphosphate (R00966, EC 2.4.2.9). Catalysed by uracil phosphoribosyltransferase: upp (L9O85_10220).
  UMP => Uridine. UMP + H2O <=> Uridine + Orthophosphate (R00963, EC 3.1.3.5). Catalysed by 5'-nucleotidase / UDP-sugar diphosphatase: L9O85_00110.
  Uridine => UMP. ATP + Uridine <=> ADP + UMP (R00964, EC 2.7.1.48). Catalysed by uridine kinase: L9O85_00670.
  Uridine => UMP. GTP + Uridine <=> GDP + UMP (R00968, EC 2.7.1.48). Catalysed by uridine kinase: L9O85_00670.
  Uridine <=> Uracil. Uridine + Orthophosphate <=> Uracil + alpha-D-Ribose 1-phosphate (R01876, EC 2.4.2.3). Catalysed by uridine phosphorylase: L9O85_12215, udp (L9O85_12520).
  CMP => Cytidine. CMP + H2O <=> Cytidine + Orthophosphate (R00511, EC 3.1.3.5). Catalysed by 5'-nucleotidase / UDP-sugar diphosphatase: L9O85_00110.
  Cytidine => CMP. ATP + Cytidine <=> ADP + CMP (R00513, EC 2.7.1.48). Catalysed by uridine kinase: L9O85_00670.
  CMP <=> CDP. ATP + CMP <=> ADP + CDP (R00512, EC 2.7.4.25). Catalysed by CMP/dCMP kinase: cmk (L9O85_07535).
  Cytidine => CMP. GTP + Cytidine <=> GDP + CMP (R00517, EC 2.7.1.48). Catalysed by uridine kinase: L9O85_00670.
  Cytidine => Uridine. Cytidine + H2O <=> Uridine + Ammonia (R01878, EC 3.5.4.5). Catalysed by cytidine deaminase: cdd (L9O85_10660), L9O85_12220.
  dUMP => dUDP. ATP + dUMP <=> ADP + dUDP (R02098, EC 2.7.4.9). Catalysed by dTMP kinase: L9O85_12170.
  dUMP => Deoxyuridine. dUMP + H2O <=> Deoxyuridine + Orthophosphate (R02102, EC 3.1.3.5, 3.1.3.89). Catalysed by 5'-deoxynucleotidase: yfbR; 5'-nucleotidase / UDP-sugar diphosphatase: L9O85_00110.
  dCMP => Deoxycytidine. dCMP + H2O <=> Deoxycytidine + Orthophosphate (R01664, EC 3.1.3.5, 3.1.3.89). Catalysed by 5'-deoxynucleotidase: yfbR; 5'-nucleotidase / UDP-sugar diphosphatase: L9O85_00110.
  dCMP <=> dCDP. ATP + dCMP <=> ADP + dCDP (R01665, EC 2.7.4.25). Catalysed by CMP/dCMP kinase: cmk.
  Deoxycytidine => Deoxyuridine. Deoxycytidine + H2O <=> Deoxyuridine + Ammonia (R02485, EC 3.5.4.5). Catalysed by cytidine deaminase: cdd, L9O85_12220.
  dTMP => Thymidine. dTMP + H2O <=> Thymidine + Orthophosphate (R01569, EC 3.1.3.5, 3.1.3.89). Catalysed by 5'-deoxynucleotidase: yfbR; 5'-nucleotidase / UDP-sugar diphosphatase: L9O85_00110.
  dTTP => dTMP. dTTP + H2O <=> dTMP + Diphosphate (R11323, EC 3.6.1.9, 3.6.1.-). Catalysed by nucleoside triphosphate diphosphatase: mazG (L9O85_13540); nucleoside triphosphate pyrophosphatase: L9O85_13695.
  Adenosine <=> Adenine. Adenosine + Orthophosphate <=> Adenine + alpha-D-Ribose 1-phosphate (R01561, EC 2.4.2.1). Catalysed by purine-nucleoside phosphorylase: L9O85_13560; purine-nucleoside/S-methyl-5'-thioadenosine phosphorylase / adenosine deaminase: pgeF.
  Xanthine => Xanthosine 5'-phosphate. Xanthosine 5'-phosphate + Diphosphate <=> Xanthine + 5-Phospho-alpha-D-ribose 1-diphosphate (R02142, EC 2.4.2.22, 2.4.2.8). Catalysed by hypoxanthine phosphoribosyltransferase: hpt; xanthine phosphoribosyltransferase: L9O85_14495.
  Xanthosine 5'-phosphate => Xanthosine. Xanthosine 5'-phosphate + H2O <=> Xanthosine + Orthophosphate (R02719, EC 3.1.3.5). Catalysed by 5'-nucleotidase / UDP-sugar diphosphatase: L9O85_00110.
  Xanthosine <=> Xanthine. Xanthosine + Orthophosphate <=> Xanthine + alpha-D-Ribose 1-phosphate (R02297, EC 2.4.2.1). Catalysed by purine-nucleoside phosphorylase: L9O85_13560.
  ATP => AMP. ATP + H2O <=> AMP + Diphosphate (R00087, EC 3.6.1.9). Catalysed by nucleoside triphosphate diphosphatase: mazG.
  ATP => dATP. ATP + Formate <=> dATP + CO2 + H2O (R11634, EC 1.1.98.6). Catalysed by ribonucleoside-triphosphate reductase (formate): nrdD (L9O85_13150), L9O85_13815.
  GTP => GMP. GTP + H2O <=> GMP + Diphosphate (R00426, EC 3.6.1.9). Catalysed by nucleoside triphosphate diphosphatase: mazG.
  GTP => dGTP. GTP + Formate <=> dGTP + CO2 + H2O (R11633, EC 1.1.98.6). Catalysed by ribonucleoside-triphosphate reductase (formate): nrdD, L9O85_13815.
  UTP => UMP. UTP + H2O <=> UMP + Diphosphate (R00662, EC 3.6.1.9, 3.6.1.-). Catalysed by nucleoside triphosphate diphosphatase: mazG; nucleoside triphosphate pyrophosphatase: L9O85_13695.
  UTP => dUTP. UTP + Formate <=> dUTP + CO2 + H2O (R11635, EC 1.1.98.6). Catalysed by ribonucleoside-triphosphate reductase (formate): nrdD, L9O85_13815.
  CTP => CMP. CTP + H2O <=> CMP + Diphosphate (R00515, EC 3.6.1.9, 3.6.1.-). Catalysed by nucleoside triphosphate diphosphatase: mazG; nucleoside triphosphate pyrophosphatase: L9O85_13695.
  CTP => dCTP. CTP + Formate <=> dCTP + CO2 + H2O (R11636, EC 1.1.98.6). Catalysed by ribonucleoside-triphosphate reductase (formate): nrdD, L9O85_13815.
  XTP => Xanthosine 5'-phosphate. XTP + H2O <=> Xanthosine 5'-phosphate + Diphosphate (R02720, EC 3.6.1.66). Catalysed by XTP/dITP diphosphohydrolase: L9O85_10385.
  dITP => 2'-Deoxyinosine 5'-phosphate. dITP + H2O <=> 2'-Deoxyinosine 5'-phosphate + Diphosphate (R03531, EC 3.6.1.66). Catalysed by XTP/dITP diphosphohydrolase: L9O85_10385.
  2'-Deoxyinosine 5'-phosphate => Deoxyinosine. 2'-Deoxyinosine 5'-phosphate + H2O <=> Deoxyinosine + Orthophosphate (R12958, EC 3.1.3.5, 3.1.3.89). Catalysed by 5'-deoxynucleotidase: yfbR; 5'-nucleotidase / UDP-sugar diphosphatase: L9O85_00110.
  Deoxyinosine <=> Hypoxanthine. Deoxyinosine + Orthophosphate <=> Hypoxanthine + 2-Deoxy-D-ribose 1-phosphate (R02748, EC 2.4.2.1). Catalysed by purine-nucleoside phosphorylase: L9O85_13560.
  dAMP <=> dADP. ATP + dAMP <=> ADP + dADP (R01547, EC 2.7.4.3). Catalysed by adenylate kinase: L9O85_14125.
  dAMP => Deoxyadenosine. dAMP + H2O <=> Deoxyadenosine + Orthophosphate (R02088, EC 3.1.3.5, 3.1.3.89). Catalysed by 5'-deoxynucleotidase: yfbR; 5'-nucleotidase / UDP-sugar diphosphatase: L9O85_00110.
  Deoxyadenosine <=> Adenine. Deoxyadenosine + Orthophosphate <=> Adenine + 2-Deoxy-D-ribose 1-phosphate (R02557, EC 2.4.2.1). Catalysed by purine-nucleoside phosphorylase: L9O85_13560.

Name of this pathway: Nucleotide metabolism - Lawsonibacter asaccharolyticus
KEGG pathway lasa01232
Class: Pathway map
